SRR9221901.asm1 (Gibbons-Lab/2021_microbiome_course_data): Xylan Metabolism
Organism: an organism or community that the file does not name
4 reactions and 1 gene.
The model file names no subsystems; reactions are grouped by the subsystem or pathway that their identifiers have in BiGG, VMH, KEGG or MetaCyc, so a group may be only a fragment of its pathway.

1. Alpha-glucuronidase, de-branching xylan (GLCURS1)
   H2O + Xylan (4 backbone units, 1 glcur side chain) <=> D-Glucuronate + Xylotetraose  (cytosol)

2. Exo-xylosidase (XYLOS1)
   3 H2O + Xylotetraose <=> 4 D-Xylose  (cytosol)
   Genes: k141_64_71

3. Exo-xylosidase (XYLOS2)
   2 H2O + Xylotriose <=> 3 D-Xylose  (cytosol)
   Genes: k141_64_71

4. Exo-xylosidase (XYLOS3)
   H2O + Xylobiose <=> 2 D-Xylose  (cytosol)
   Genes: k141_64_71